Lactobacillus brevis strain NPS-QW-145 (Tjmoutinho/Lactobacillus): D-Glutamine and D-glutamate metabolism
Organism: Levilactobacillus brevis
3 reactions and 2 genes.
The model file names no subsystems; reactions are grouped by the subsystem or pathway that their identifiers have in BiGG, VMH, KEGG or MetaCyc, so a group may be only a fragment of its pathway.

1. glutamate racemase (rxn00193_c), EC 5.1.1.3
   L-Glutamate <-> D-Glutamate  (cytosol)
   Genes: 1580__SBML_DOTBSBML_DOT__peg_._1163

2. UDP-N-acetylmuramoyl-L-alanine:D-glutamate ligase(ADP-forming) (rxn02008_c), EC 6.3.2.9
   ATP + D-Glutamate + UDP-N-acetylmuramoyl-L-alanine -> ADP + Phosphate + H+ + UDP-N-acetylmuramoyl-L-alanyl-D-glutamate  (cytosol)
   Genes: 1580__SBML_DOTBSBML_DOT__peg_._1798

3. UDP-N-acetylmuramate:L-alanine ligase (ADP-forming) (rxn02286_c), EC 6.3.2.8
   ATP + L-Alanine + UDP-MurNAc -> ADP + Phosphate + H+ + UDP-N-acetylmuramoyl-L-alanine  (cytosol)

Genes: 1580__SBML_DOTBSBML_DOT__peg_._1798, 1580__SBML_DOTBSBML_DOT__peg_._1163